pyrimidine deoxyribonucleotides biosynthesis from CTP in Thalassiosira pseudonana
Subsystem of 16bestgem Thalassiosira pseudonana, a genome-scale metabolic model of Thalassiosira pseudonana. It holds 7 reactions and 36 genes.

- CDP + a reduced thioredoxin -> dCDP + an oxidized thioredoxin + H2O in the cytosol. ribonucleotide reductase large chain subunit, encoded by (THAPSDRAFT_268807) or (THAPSDRAFT_33670) or (THAPSDRAFT_8522 and THAPSDRAFT_32555) or (THAPSDRAFT_370) or (THAPSDRAFT_33019) or (THAPSDRAFT_370 and THAPSDRAFT_268807) or (THAPSDRAFT_31447).
- ATP + dCDP -> ADP + dCTP in the cytosol. nucleoside diphosphate kinase, encoded by (THAPSDRAFT_3779) or (THAPSDRAFT_28487) or (THAPSDRAFT_268807) or (THAPSDRAFT_261771) or (THAPSDRAFT_12070) or (THAPSDRAFT_31091) or (THAPSDRAFT_6290) or (THAPSDRAFT_2946) or (THAPSDRAFT_370) or (THAPSDRAFT_370 and THAPSDRAFT_268807) or (THAPSDRAFT_12070 and THAPSDRAFT_6290) or (THAPSDRAFT_2386) or (THAPSDRAFT_18796) or (THAPSDRAFT_18076 and THAPSDRAFT_18662) or (THAPSDRAFT_9511).
- dCDP + H2O -> dCMP + phosphate + H+ in the cytosol. dCDP nucleotidohydrolase, encoded by (THAPSDRAFT_262503) or (THAPSDRAFT_31247) or (THAPSDRAFT_261769) or (THAPSDRAFT_263386).
- H+ + dCMP + H2O -> ammonium + dUMP in the cytosol. dCMP deaminase, encoded by (THAPSDRAFT_262157) or (THAPS_42740) or (THAPSDRAFT_30478).
- a 5,10-methylenetetrahydrofolate + dUMP -> dTMP + a 7,8-dihydrofolate in the cytosol. possible thymidylate synthase, encoded by (THAPSDRAFT_42457) or (THAPSDRAFT_262514) or (THAPSDRAFT_261857) or (THAPS_13647) or (THAPS_16082 and THAPSDRAFT_30149 and THAPSDRAFT_15328) or (THAPSDRAFT_31256) or (THAPSDRAFT_264413).
- ATP + dTMP -> ADP + dTDP in the cytosol. ATP:dTMP phosphotransferase, encoded by THAPSDRAFT_2441.
- ATP + dTDP -> dTTP + ADP in the cytosol. nucleoside diphosphate kinase, encoded by (THAPSDRAFT_6290) or (THAPSDRAFT_31091) or (THAPSDRAFT_3779) or (THAPSDRAFT_12070) or (THAPSDRAFT_268807) or (THAPSDRAFT_18796) or (THAPSDRAFT_18076 and THAPSDRAFT_18662) or (THAPSDRAFT_28487) or (THAPSDRAFT_2946) or (THAPSDRAFT_261771) or (THAPSDRAFT_370) or (THAPSDRAFT_9511) or (THAPSDRAFT_370 and THAPSDRAFT_268807) or (THAPSDRAFT_12070 and THAPSDRAFT_6290) or (THAPSDRAFT_2386).

Genes: THAPSDRAFT_268807, THAPSDRAFT_33670, THAPSDRAFT_8522, THAPSDRAFT_32555, THAPSDRAFT_370, THAPSDRAFT_33019, THAPSDRAFT_31447, THAPSDRAFT_3779, THAPSDRAFT_28487, THAPSDRAFT_261771, THAPSDRAFT_12070, THAPSDRAFT_31091, THAPSDRAFT_6290, THAPSDRAFT_2946, THAPSDRAFT_2386, THAPSDRAFT_18796, THAPSDRAFT_18076, THAPSDRAFT_18662, THAPSDRAFT_9511, THAPSDRAFT_262157, THAPS_42740, THAPSDRAFT_30478, THAPSDRAFT_2441, THAPSDRAFT_262503, THAPSDRAFT_31247, THAPSDRAFT_261769, THAPSDRAFT_263386, THAPSDRAFT_42457, THAPSDRAFT_262514, THAPSDRAFT_261857, THAPS_13647, THAPS_16082, THAPSDRAFT_30149, THAPSDRAFT_15328, THAPSDRAFT_31256, THAPSDRAFT_264413